AGORA2 Streptococcus agalactiae GB00003: Phenylalanine metabolism
Organism: Streptococcus agalactiae GB00003
11 reactions and 15 genes.

reaction | equation | compartment | EC | gene rule | PMID
DDPA: 3-deoxy-D-arabino-heptulosonate 7-phosphate synthetase | D-Erythrose 4-phosphate + H2O + Phosphoenolpyruvate -> 2-Dehydro-3-deoxy-D-arabino-heptonate 7-phosphate + phosphate | cytosol | 4.1.2.15 | unknown genes and SAG0301_RS114950 | -
DHQS: 3-dehydroquinate synthase | 2-Dehydro-3-deoxy-D-arabino-heptonate 7-phosphate -> 3-Dehydroquinate + phosphate | cytosol | 4.2.3.4 | SAG0301_RS119065 or WP_001195725.1 | -
DHQTi: 3-dehydroquinate dehydratase, irreversible | 3-Dehydroquinate -> 3-Dehydroshikimate + H2O | cytosol | 4.2.1.10 | SAG0301_RS119060 | -
SHK3Dr: shikimate dehydrogenase | 3-Dehydroshikimate + H+ + NADPH <-> NADP+ + Shikimate | cytosol | 1.1.1.25 | SAG0301_RS114920 or WP_001086864.1 | -
SHKK: shikimate kinase | ATP + Shikimate -> ADP + H+ + Shikimate 5-phosphate | cytosol | 2.7.1.71 | 1154892.3.1728_1.peg | -
PSCVT: 3-phosphoshikimate 1-carboxyvinyltransferase | Phosphoenolpyruvate + Shikimate 5-phosphate <-> 5-O-(1-Carboxyvinyl)-3-phosphoshikimate + phosphate | cytosol | 2.5.1.19 | 1154892.3.1729_6.peg | -
CHORS: chorismate synthase | 5-O-(1-Carboxyvinyl)-3-phosphoshikimate -> chorismate + phosphate | cytosol | 4.2.3.5 | 1154892.3.578_9.peg | -
CHORM: chorismate mutase | chorismate -> Prephenate | cytosol | 5.4.99.5 | 1154892.3.1970_10.peg or 1154892.3.2040_10.peg | -
LARGNAT: L-arogenate:2-oxoglutarate aminotransferase | L-Arogenate + Oxaloacetate <-> L-aspartate + Prephenate | cytosol | 2.6.1.57 | 1154892.3.2054_21.peg or 1154892.3.454_18.peg | -
PHETA1: Phenylalanine Transaminase | 2-Oxoglutarate + L-phenylalanine <-> L-glutamate + keto-phenylpyruvate | cytosol | 2.6.1.1, 2.6.1.42, 2.6.1.5, 2.6.1.57, 2.6.1.58, 2.6.1.9 | 1154892.3.2054_21.peg or 1154892.3.454_18.peg | -
PHYCBOXL: L-Phenylalanine Carboxy-Lyase | H+ + L-phenylalanine -> CO2 + 2-phenylethanamine | cytosol | 4.1.1.28, 4.1.1.53 | SAG0301_RS114350 or WP_000019267.1 | -